One subsystem of AGORA2 Enterococcus faecium 7430166 3, a genome-scale metabolic model of Enterococcus faecium 7430166 3, version 2.01: 112 reactions and 20 genes.

reaction | equation | compartment | EC | gene rule | PMID
14-methyl-hexa-decanoyl-ACP[acyl-carrier-protein] transferase | 14-methyl-hexa-decanoyl-ACP + CoA <-> acyl carrier protein + fa12coa,Anteiso-C17:0 CoA Anteisoheptadecanoyl-CoA | cytosol | 2.3.1.180 | SEO_RS08130 or SEO_RS04800 | -
2-methylbutanoyl-CoA[acyl-carrier-protein] transferase | 2-methylbutanoyl-CoA(4-) + acyl carrier protein <-> 2-methylbutanoyl-ACP,2-methylbutyryl-ACP + CoA | cytosol | 2.3.1.180 | SEO_RS08130 or SEO_RS04800 | -
12-methyl-tetra-decanoyl-ACP[acyl-carrier-protein] transferase | 12-methyl-tetra-decanoyl-ACP + CoA <-> acyl carrier protein + fa4coa,Anteiso-C15:0 CoA Anteisopentadecanoyl-CoA | cytosol | 2.3.1.180 | SEO_RS08130 or SEO_RS04800 | -
2-methylpropionyl-CoA[acyl-carrier-protein] transferase | acyl carrier protein + isobutyryl-CoA(4-) <-> 2-methylpropionyl-ACP,isobutyryl-ACP + CoA | cytosol | 2.3.1.180 | SEO_RS04800 or SEO_RS08130 | -
14-methyl-pentadecanoyl-ACP[acyl-carrier-protein] transferase | 14-methyl-pentadecanoyl-ACP + CoA <-> acyl carrier protein + fa6coa,Iso-C16:0 CoA Isohexadecanoyl-CoA | cytosol | 2.3.1.180 | SEO_RS08130 or SEO_RS04800 | -
15-methyl-hexa-decanoyl-ACP[acyl-carrier-protein] transferase | 15-methyl-hexa-decanoyl-ACP + CoA <-> acyl carrier protein + fa11coa, Iso-C17:0 CoA Isoheptadecanoyl-CoA | cytosol | 2.3.1.180 | SEO_RS04800 or SEO_RS08130 | -
13-methyl-tetra-decanoyl-ACP[acyl-carrier-protein] transferase | 13-methyl-tetra-decanoyl-ACP + CoA <-> acyl carrier protein + fa3coa,Iso-C15:0 CoA Isopentadecanoyl-CoA | cytosol | 2.3.1.180 | SEO_RS04800 or SEO_RS08130 | -
12-methyl-tridecanoyl-ACP[acyl-carrier-protein] transferase | 12-methyl-tridecanoyl-ACP + CoA <-> acyl carrier protein + fa1coa,Iso-C14:0 CoA Isotetradecanoyl-CoA | cytosol | 2.3.1.180 | SEO_RS04800 or SEO_RS08130 | -
3-methylbutanoyl-CoA[acyl-carrier-protein] transferase | acyl carrier protein + Isovaleryl-CoA <-> 3-methylbutanoyl-ACP,isovaleryl-ACP + CoA | cytosol | 2.3.1.180 | SEO_RS08130 or SEO_RS04800 | -
hexadecanoyl-ACP[acyl-carrier-protein] transferase | CoA + Palmitoyl-ACP (n-C16:0ACP) <-> acyl carrier protein + Palmitoyl-CoA (n-C16:0CoA) | cytosol | 2.3.1.180 | SEO_RS04800 or SEO_RS08130 | -
stearyl-ACP[acyl-carrier-protein] transferase | CoA + Octadecanoyl-ACP (n-C18:0ACP) <-> acyl carrier protein + Stearoyl-CoA (n-C18:0CoA) | cytosol | 2.3.1.180 | SEO_RS04800 or SEO_RS08130 | -
tetradecanoyl-ACP[acyl-carrier-protein] transferase | CoA + Myristoyl-ACP (n-C14:0ACP) <-> acyl carrier protein + Tetradecanoyl-CoA (n-C14:0CoA) | cytosol | 2.3.1.180 | SEO_RS08130 or SEO_RS04800 | -
myristoyl-1-acylglycerol-3-phosphate O-acyltransferase | 1-tetradecanoyl-sn-glycerol 3-phosphate + Tetradecanoyl-CoA (n-C14:0CoA) -> CoA + 1,2-ditetradecanoyl-sn-glycerol 3-phosphate | cytosol | 2.3.1.51 | SEO_RS05925 | -
CDP-diacylglycerol synthetase (n-C14:0) | CTP + H+ + 1,2-ditetradecanoyl-sn-glycerol 3-phosphate -> CDP-1,2-ditetradecanoylglycerol + Diphosphate | cytosol | 2.7.7.41 | SEO_RS08955 | -
Phosphatidylglycerol synthase (n-C14:0) | CDP-1,2-ditetradecanoylglycerol + Glycerol 3-phosphate -> CMP + H+ + Phosphatidylglycerophosphate (ditetradecanoyl, n-C14:0) | cytosol | 2.7.8.5 | SEO_RS04955 or SEO_RS15200 | -
stearoyl-1-acylglycerol-3-phosphate O-acyltransferase | 1-octadecanoyl-sn-glycerol 3-phosphate + Stearoyl-CoA (n-C18:0CoA) -> CoA + 1,2-dioctadecanoyl-sn-glycerol 3-phosphate | cytosol | 2.3.1.51 | SEO_RS05925 | -
CDP-diacylglycerol synthetase (n-C18:0) | CTP + H+ + 1,2-dioctadecanoyl-sn-glycerol 3-phosphate -> CDP-1,2-dioctadecanoylglycerol + Diphosphate | cytosol | 2.7.7.41 | SEO_RS08955 | -
Phosphatidylglycerol synthase (n-C18:0) | CDP-1,2-dioctadecanoylglycerol + Glycerol 3-phosphate -> CMP + H+ + Phosphatidylglycerophosphate (dioctadecanoyl, n-C18:0) | cytosol | 2.7.8.5 | SEO_RS04955 or SEO_RS15200 | -
phosphatidylglycerol phosphate phosphatase (n-C18:0) | H2O + Phosphatidylglycerophosphate (dioctadecanoyl, n-C18:0) -> Phosphatidylglycerol (dioctadecanoyl, n-C18:0) + phosphate | cytosol | 3.1.3.27 | - | -
stearoyl-cardiolipin synthase | 2 Phosphatidylglycerol (dioctadecanoyl, n-C18:0) <-> cardiolipin (tetraoctadecanoyl, n-C18:0) + Glycerol | cytosol | 2.7.8.- | SEO_RS12780 or SEO_RS11815 | -
myristoyl-cardiolipin synthase | 2 Phosphatidylglycerol (ditetradecanoyl, n-C14:0) <-> cardiolipin (tetratetradecanoyl, n-C14:0) + Glycerol | cytosol | 2.7.8.- | SEO_RS12780 or SEO_RS11815 | -
palmitoyl-cardiolipin synthase | 2 Phosphatidylglycerol (dihexadecanoyl, n-C16:0) <-> cardiolipin (tetrahexadecanoyl, n-C16:0) + Glycerol | cytosol | 2.7.8.- | SEO_RS12780 or SEO_RS11815 | -
anteisopentadecanoyl-cardiolipin synthase | 2 Phosphatidylglycerol (12-methyl-tetradecanoyl, anteiso-C15) <-> cardiolipin (12-methyl-tetradecanoyl, anteiso-C15) + Glycerol | cytosol | 2.7.8.- | SEO_RS12780 or SEO_RS11815 | -
anteisoheptadecanoyl-cardiolipin synthase | 2 Phosphatidylglycerol (14-methyl-hexadecanoyl, anteiso-C17) <-> cardiolipin (14-methyl-hexadecanoyl, anteiso-C17) + Glycerol | cytosol | 2.7.8.- | SEO_RS11815 or SEO_RS12780 | -
isotetradecanoyl-cardiolipin synthase | 2 Phosphatidylglycerol (12-methyltridecanoyl, iso-C14) <-> cardiolipin (12-methyl-tridecanoyl, iso-C14) + Glycerol | cytosol | 2.7.8.- | SEO_RS11815 or SEO_RS12780 | -
isopentadecanoyl-cardiolipin synthase | 2 Phosphatidylglycerol (13-methyltetradecanoyl, iso-C15) <-> cardiolipin (13-methyl-tetradecanoyl, iso-C15) + Glycerol | cytosol | 2.7.8.- | SEO_RS11815 or SEO_RS12780 | -
isohexadecanoyl-cardiolipin synthase | 2 Phosphatidylglycerol (14-methylpentadecanoyl, iso-C16) <-> cardiolipin (14-methyl-pentadecanoyl, iso-C16) + Glycerol | cytosol | 2.7.8.- | SEO_RS11815 or SEO_RS12780 | -
isoheptadecanoyl-cardiolipin synthase | 2 Phosphatidylglycerol (15-methyl-hexadecanoyl, iso-C17) <-> cardiolipin (15-methyl-hexadecanoyl, iso-C17) + Glycerol | cytosol | 2.7.8.- | SEO_RS11815 or SEO_RS12780 | -
Glycerol dehydrogenase | Glycerol + NAD+ -> glycerone + H+ + NADH | cytosol | 1.1.1.6 | SEO_RS06710 or SEO_RS09810 | -
Glycerol Kinase | ATP + Glycerol -> ADP + Glycerol 3-phosphate + H+ | cytosol | 2.7.1.30 | SEO_RS04935 | -
glycerol-3-phosphate acyltransferase (C12:0) | Dodecanoyl-ACP (n-C12:0ACP) + Glycerol 3-phosphate -> 1-acyl-sn-glycerol 3-phosphate(2-) + acyl carrier protein | cytosol | 2.3.1.15 | SEO_RS11465 and SEO_RS03790 | -
1-tetradecanoyl-sn-glycerol 3-phosphate O-acyltransferase (n-C12:0) | 1-acyl-sn-glycerol 3-phosphate(2-) + Dodecanoyl-ACP (n-C12:0ACP) -> acyl carrier protein + 1,2-didodecanoyl-sn-glycerol 3-phosphate | cytosol | 2.3.1.51 | SEO_RS05925 | -
CDP-diacylglycerol synthetase (n-C12:0) | CTP + H+ + 1,2-didodecanoyl-sn-glycerol 3-phosphate -> CDP-1,2-didodecanoylglycerol + Diphosphate | cytosol | 2.7.7.41 | SEO_RS08955 | -
Phosphatidylglycerol synthase (n-C12:0) | CDP-1,2-didodecanoylglycerol + Glycerol 3-phosphate -> CMP + H+ + Phosphatidylglycerophosphate (didodecanoyl, n-C12:0) | cytosol | 2.7.8.5 | SEO_RS15200 or SEO_RS04955 | -
glycerol-3-phosphate acyltransferase (C14:0) | Glycerol 3-phosphate + Myristoyl-ACP (n-C14:0ACP) -> 1-tetradecanoyl-sn-glycerol 3-phosphate + acyl carrier protein | cytosol | 2.3.1.15 | SEO_RS11465 and SEO_RS03790 | -
1-tetradecanoyl-sn-glycerol 3-phosphate O-acyltransferase (n-C14:0) | 1-tetradecanoyl-sn-glycerol 3-phosphate + Myristoyl-ACP (n-C14:0ACP) -> acyl carrier protein + 1,2-ditetradecanoyl-sn-glycerol 3-phosphate | cytosol | 2.3.1.51 | SEO_RS05925 | -
glycerol-3-phosphate acyltransferase (C14:1) | Glycerol 3-phosphate + cis-tetradec-7-enoyl-[acyl-carrier protein] (n-C14:1) -> 1-tetradec-7-enoyl-sn-glycerol 3-phosphate + acyl carrier protein | cytosol | 2.3.1.15 | SEO_RS11465 and SEO_RS03790 | -
1-tetradec-7-enoyl-sn-glycerol 3-phosphate O-acyltransferase (n-C14:1) | 1-tetradec-7-enoyl-sn-glycerol 3-phosphate + cis-tetradec-7-enoyl-[acyl-carrier protein] (n-C14:1) -> acyl carrier protein + 1,2-ditetradec-7-enoyl-sn-glycerol 3-phosphate | cytosol | 2.3.1.51 | SEO_RS05925 | -
CDP-diacylglycerol synthetase (n-C14:1) | CTP + H+ + 1,2-ditetradec-7-enoyl-sn-glycerol 3-phosphate -> CDP-1,2-ditetradec-7-enoylglycerol + Diphosphate | cytosol | 2.7.7.41 | SEO_RS08955 | -
Phosphatidylglycerol synthase (n-C14:1) | CDP-1,2-ditetradec-7-enoylglycerol + Glycerol 3-phosphate -> CMP + H+ + Phosphatidylglycerophosphate (ditetradec-7-enoyl, n-C14:1) | cytosol | 2.7.8.5 | SEO_RS15200 or SEO_RS04955 | -
glycerol-3-phosphate acyltransferase (C16:0) | Glycerol 3-phosphate + Palmitoyl-ACP (n-C16:0ACP) -> 1-hexadecanoyl-sn-glycerol 3-phosphate + acyl carrier protein | cytosol | 2.3.1.15 | SEO_RS03790 and SEO_RS11465 | -
palmitoyl-1-acylglycerol-3-phosphate O-acyltransferase | 1-hexadecanoyl-sn-glycerol 3-phosphate + Palmitoyl-CoA (n-C16:0CoA) -> CoA + 1,2-dihexadecanoyl-sn-glycerol 3-phosphate | cytosol | 2.3.1.51 | SEO_RS05925 | -
CDP-diacylglycerol synthetase (n-C16:0) | CTP + H+ + 1,2-dihexadecanoyl-sn-glycerol 3-phosphate -> CDP-1,2-dihexadecanoylglycerol + Diphosphate | cytosol | 2.7.7.41 | SEO_RS08955 | -
Phosphatidylglycerol synthase (n-C16:0) | CDP-1,2-dihexadecanoylglycerol + Glycerol 3-phosphate -> CMP + H+ + Phosphatidylglycerophosphate (dihexadecanoyl, n-C16:0) | cytosol | 2.7.8.5 | SEO_RS15200 or SEO_RS04955 | -
1-hexadecanoyl-sn-glycerol 3-phosphate O-acyltransferase (n-C16:0) | 1-hexadecanoyl-sn-glycerol 3-phosphate + Palmitoyl-ACP (n-C16:0ACP) -> acyl carrier protein + 1,2-dihexadecanoyl-sn-glycerol 3-phosphate | cytosol | 2.3.1.51 | SEO_RS05925 | -
glycerol-3-phosphate acyltransferase (C16:1) | Glycerol 3-phosphate + cis-hexadec-9-enoyl-[acyl-carrier protein] (n-C16:1) -> 1-hexadec-9-enoyl-sn-glycerol 3-phosphate + acyl carrier protein | cytosol | 2.3.1.15 | SEO_RS11465 and SEO_RS03790 | -
1-hexadec-7-enoyl-sn-glycerol 3-phosphate O-acyltransferase (n-C16:1) | 1-hexadec-9-enoyl-sn-glycerol 3-phosphate + cis-hexadec-9-enoyl-[acyl-carrier protein] (n-C16:1) -> acyl carrier protein + 1,2-dihexadec-9-enoyl-sn-glycerol 3-phosphate | cytosol | 2.3.1.51 | SEO_RS05925 | -
CDP-diacylglycerol synthetase (n-C16:1) | CTP + H+ + 1,2-dihexadec-9-enoyl-sn-glycerol 3-phosphate -> CDP-1,2-dihexadec-9-enoylglycerol + Diphosphate | cytosol | 2.7.7.41 | SEO_RS08955 | -
Phosphatidylglycerol synthase (n-C16:1) | CDP-1,2-dihexadec-9-enoylglycerol + Glycerol 3-phosphate -> CMP + H+ + Phosphatidylglycerophosphate (dihexadec-9-enoyl, n-C16:1) | cytosol | 2.7.8.5 | SEO_RS15200 or SEO_RS04955 | -
glycerol-3-phosphate acyltransferase (C18:0) | Glycerol 3-phosphate + Octadecanoyl-ACP (n-C18:0ACP) -> 1-octadecanoyl-sn-glycerol 3-phosphate + acyl carrier protein | cytosol | 2.3.1.15 | SEO_RS11465 and SEO_RS03790 | -
1-octadecanoyl-sn-glycerol 3-phosphate O-acyltransferase (n-C18:0) | 1-octadecanoyl-sn-glycerol 3-phosphate + Octadecanoyl-ACP (n-C18:0ACP) -> acyl carrier protein + 1,2-dioctadecanoyl-sn-glycerol 3-phosphate | cytosol | 2.3.1.51 | SEO_RS05925 | -
glycerol-3-phosphate acyltransferase (C18:1) | Glycerol 3-phosphate + cis-octadec-11-enoyl-[acyl-carrier protein] (n-C18:1) -> 1-octadec-11-enoyl-sn-glycerol 3-phosphate + acyl carrier protein | cytosol | 2.3.1.15 | SEO_RS03790 and SEO_RS11465 | -
1-octadec-7-enoyl-sn-glycerol 3-phosphate O-acyltransferase (n-C18:1) | 1-octadec-11-enoyl-sn-glycerol 3-phosphate + cis-octadec-11-enoyl-[acyl-carrier protein] (n-C18:1) -> acyl carrier protein + 1,2-dioctadec-11-enoyl-sn-glycerol 3-phosphate | cytosol | 2.3.1.51 | SEO_RS05925 | -
CDP-diacylglycerol synthetase (n-C18:1) | CTP + H+ + 1,2-dioctadec-11-enoyl-sn-glycerol 3-phosphate -> CDP-1,2-dioctadec-11-enoylglycerol + Diphosphate | cytosol | 2.7.7.41 | SEO_RS08955 | -
Phosphatidylglycerol synthase (n-C18:1) | CDP-1,2-dioctadec-11-enoylglycerol + Glycerol 3-phosphate -> CMP + H+ + Phosphatidylglycerophosphate (dioctadec-11-enoyl, n-C18:1) | cytosol | 2.7.8.5 | SEO_RS15200 or SEO_RS04955 | -
anteisopentadecanoyl-glycerol-3-phosphate O-acyltransferase | fa4coa,Anteiso-C15:0 CoA Anteisopentadecanoyl-CoA + Glycerol 3-phosphate + H+ -> 1-anteisopentadecanoyl-sn-glycerol 3-phosphate (12-methyl-tetradecanoyl, anteiso-C15) + CoA | cytosol | 2.3.1.15 | SEO_RS11465 and SEO_RS03790 | -
anteisopentadecanoyl-1-acylglycerol-3-phosphate O-acyltransferase | 1-anteisopentadecanoyl-sn-glycerol 3-phosphate (12-methyl-tetradecanoyl, anteiso-C15) + fa4coa,Anteiso-C15:0 CoA Anteisopentadecanoyl-CoA -> CoA + H+ + 1,2-dianteisopentadecanoyl-sn-glycerol 3-phosphate (12-methyl-tetradecanoyl, anteiso-C15) | cytosol | 2.3.1.51 | SEO_RS05925 | -
anteisopentadecanoyl-phosphatidate cytidylyltransferase | CTP + H+ + 1,2-dianteisopentadecanoyl-sn-glycerol 3-phosphate (12-methyl-tetradecanoyl, anteiso-C15) -> CDP-1,2-dianteisopentadecanoylglycerol (12-methyl-tetradecanoyl, anteiso-C15) + Diphosphate | cytosol | 2.7.7.41 | SEO_RS08955 | -
anteisopentadecanoyl-CDPdiacylglycerolsn-glycerol-3-phosphate 3-phosphatidyltransferase | CDP-1,2-dianteisopentadecanoylglycerol (12-methyl-tetradecanoyl, anteiso-C15) + Glycerol 3-phosphate -> CMP + H+ + Phosphatidylglycerophosphate (12-methyl-tetradecanoyl, anteiso-C15) | cytosol | 2.7.8.5 | SEO_RS04955 or SEO_RS15200 | -
anteisoheptadecanoyl-glycerol-3-phosphate O-acyltransferase | fa12coa,Anteiso-C17:0 CoA Anteisoheptadecanoyl-CoA + Glycerol 3-phosphate -> 1-anteisoheptadecanoyl-sn-glycerol 3-phosphate (14-methyl-hexadecanoyl, anteiso-C17) + CoA | cytosol | 2.3.1.15 | SEO_RS03790 and SEO_RS11465 | -
anteisoheptadecanoyl-1-acylglycerol-3-phosphate O-acyltransferase | 1-anteisoheptadecanoyl-sn-glycerol 3-phosphate (14-methyl-hexadecanoyl, anteiso-C17) + fa12coa,Anteiso-C17:0 CoA Anteisoheptadecanoyl-CoA -> CoA + 1,2-dianteisoheptadecanoyl-sn-glycerol 3-phosphate (14-methyl-hexadecanoyl, anteiso-C17) | cytosol | 2.3.1.51 | SEO_RS05925 | -
anteisoheptadecanoyl-phosphatidate cytidylyltransferase | CTP + H+ + 1,2-dianteisoheptadecanoyl-sn-glycerol 3-phosphate (14-methyl-hexadecanoyl, anteiso-C17) -> CDP-1,2-dianteisoheptadecanoylglycerol (14-methyl-hexadecanoyl, anteiso-C17) + Diphosphate | cytosol | 2.7.7.41 | SEO_RS08955 | -
anteisoheptadecanoyl-CDPdiacylglycerolsn-glycerol-3-phosphate 3-phosphatidyltransferase | CDP-1,2-dianteisoheptadecanoylglycerol (14-methyl-hexadecanoyl, anteiso-C17) + Glycerol 3-phosphate -> CMP + H+ + Phosphatidylglycerophosphate (14-methyl-hexadecanoyl, anteiso-C17) | cytosol | 2.7.8.5 | SEO_RS04955 or SEO_RS15200 | -
anteisoheptadecanoyl-Phosphatidylglycerophosphate phosphohydrolase | H2O + Phosphatidylglycerophosphate (14-methyl-hexadecanoyl, anteiso-C17) -> Phosphatidylglycerol (14-methyl-hexadecanoyl, anteiso-C17) + phosphate | cytosol | 3.1.3.27 | - | -
anteisoheptadecanoyl-CDPdiacylglycerol-serine O-phosphatidyltransferase | CDP-1,2-dianteisoheptadecanoylglycerol (14-methyl-hexadecanoyl, anteiso-C17) + L-serine -> CMP + H+ + Phosphatidylserine (14-methyl-hexadecanoyl, anteiso-C17) | cytosol | 2.7.8.8 | - | -
anteisoheptadecanoyl-phosphatidylserine decarboxylase | H+ + Phosphatidylserine (14-methyl-hexadecanoyl, anteiso-C17) -> CO2 + Phosphatidylethanolamine (14-methyl-hexadecanoyl, anteiso-C17) | cytosol | 4.1.1.65 | - | -
anteisoheptadecanoyl-phosphatidic acid phosphatase | H2O + 1,2-dianteisoheptadecanoyl-sn-glycerol 3-phosphate (14-methyl-hexadecanoyl, anteiso-C17) -> 1,2-Dianteisoheptadecanoyl-sn-glycerol + phosphate | cytosol | 3.1.3.4 | - | -
anteisoheptadecanoyl-UDP-glucosyltransferase (monoglucosyl) | 1,2-Dianteisoheptadecanoyl-sn-glycerol + UDPglucose <-> H+ + Monoglucosyl-1,2 dianteisoheptadecanoylglycerol + UDP | cytosol | - | - | -
anteisoheptadecanoyl-UDP-glucosyltransferase (diglucosyl) | Monoglucosyl-1,2 dianteisoheptadecanoylglycerol + UDPglucose <-> Diglucosyl-1,2 dianteisoheptadecanoylglycerol + H+ + UDP | cytosol | - | - | -
anteisoheptadecanoyl-Diacylglycerol kinase | 1,2-Dianteisoheptadecanoyl-sn-glycerol + ATP -> ADP + H+ + 1,2-dianteisoheptadecanoyl-sn-glycerol 3-phosphate (14-methyl-hexadecanoyl, anteiso-C17) | cytosol | 2.7.1.107 | SEO_RS12555 | -
isotetradecanoyl-glycerol-3-phosphate O-acyltransferase | Glycerol 3-phosphate + H+ + fa1coa,Iso-C14:0 CoA Isotetradecanoyl-CoA -> 1-isotetradecanoyl-sn-glycerol 3-phosphate (12-methyl-tridecanoyl, iso-C14) + CoA | cytosol | 2.3.1.15 | SEO_RS03790 and SEO_RS11465 | -
isotetradecanoyl-1-acylglycerol-3-phosphate O-acyltransferase | 1-isotetradecanoyl-sn-glycerol 3-phosphate (12-methyl-tridecanoyl, iso-C14) + fa1coa,Iso-C14:0 CoA Isotetradecanoyl-CoA -> CoA + H+ + 1,2-diisotetradecanoyl-sn-glycerol 3-phosphate (12-methyl-tridecanoyl, iso-C14) | cytosol | 2.3.1.51 | SEO_RS05925 | -
isotetradecanoyl-phosphatidate cytidylyltransferase | CTP + H+ + 1,2-diisotetradecanoyl-sn-glycerol 3-phosphate (12-methyl-tridecanoyl, iso-C14) -> CDP-1,2-diisotetradecanoylglycerol (12-methyl-tridecanoyl, iso-C14) + Diphosphate | cytosol | 2.7.7.41 | SEO_RS08955 | -
isotetradecanoyl-CDPdiacylglycerolsn-glycerol-3-phosphate 3-phosphatidyltransferase | CDP-1,2-diisotetradecanoylglycerol (12-methyl-tridecanoyl, iso-C14) + Glycerol 3-phosphate -> CMP + H+ + Phosphatidylglycerophosphate (12-methyltridecanoyl, iso-C14) | cytosol | 2.7.8.5 | SEO_RS04955 or SEO_RS15200 | -
isopentadecanoyl-glycerol-3-phosphate O-acyltransferase | Glycerol 3-phosphate + H+ + fa3coa,Iso-C15:0 CoA Isopentadecanoyl-CoA -> 1-isopentadecanoyl-sn-glycerol 3-phosphate (13-methyl-tetradecanoyl, iso-C15) + CoA | cytosol | 2.3.1.15 | SEO_RS03790 and SEO_RS11465 | -
isopentadecanoyl-1-acylglycerol-3-phosphate O-acyltransferase | 1-isopentadecanoyl-sn-glycerol 3-phosphate (13-methyl-tetradecanoyl, iso-C15) + fa3coa,Iso-C15:0 CoA Isopentadecanoyl-CoA -> CoA + H+ + 1,2-diisopentadecanoyl-sn-glycerol 3-phosphate (13-methyl-tetradecanoyl, iso-C15) | cytosol | 2.3.1.51 | SEO_RS05925 | -
isopentadecanoyl-phosphatidate cytidylyltransferase | CTP + H+ + 1,2-diisopentadecanoyl-sn-glycerol 3-phosphate (13-methyl-tetradecanoyl, iso-C15) -> CDP-1,2-diisopentadecanoylglycerol (13-methyl-tetradecanoyl, iso-C15) + Diphosphate | cytosol | 2.7.7.41 | SEO_RS08955 | -
isopentadecanoyl-CDPdiacylglycerolsn-glycerol-3-phosphate 3-phosphatidyltransferase | CDP-1,2-diisopentadecanoylglycerol (13-methyl-tetradecanoyl, iso-C15) + Glycerol 3-phosphate -> CMP + H+ + Phosphatidylglycerophosphate (13-methyltetradecanoyl, iso-C15) | cytosol | 2.7.8.5 | SEO_RS15200 or SEO_RS04955 | -
isohexadecanoyl-glycerol-3-phosphate O-acyltransferase | Glycerol 3-phosphate + H+ + fa6coa,Iso-C16:0 CoA Isohexadecanoyl-CoA -> 1-isohexadecanoyl-sn-glycerol 3-phosphate (14-methyl-pentadecanoyl, iso-C16) + CoA | cytosol | 2.3.1.15 | SEO_RS03790 and SEO_RS11465 | -
isohexadecanoyl-1-acylglycerol-3-phosphate O-acyltransferase | 1-isohexadecanoyl-sn-glycerol 3-phosphate (14-methyl-pentadecanoyl, iso-C16) + fa6coa,Iso-C16:0 CoA Isohexadecanoyl-CoA -> CoA + H+ + 1,2-diisohexadecanoyl-sn-glycerol 3-phosphate (14-methyl-pentadecanoyl, iso-C16) | cytosol | 2.3.1.51 | SEO_RS05925 | -
isohexadecanoyl-phosphatidate cytidylyltransferase | CTP + H+ + 1,2-diisohexadecanoyl-sn-glycerol 3-phosphate (14-methyl-pentadecanoyl, iso-C16) -> CDP-1,2-diisohexadecanoylglycerol (14-methyl-pentadecanoyl, iso-C16) + Diphosphate | cytosol | 2.7.7.41 | SEO_RS08955 | -
isohexadecanoyl-CDPdiacylglycerolsn-glycerol-3-phosphate 3-phosphatidyltransferase | CDP-1,2-diisohexadecanoylglycerol (14-methyl-pentadecanoyl, iso-C16) + Glycerol 3-phosphate -> CMP + H+ + Phosphatidylglycerophosphate (14-methylpentadecanoyl, iso-C16) | cytosol | 2.7.8.5 | SEO_RS15200 or SEO_RS04955 | -
isoheptadecanoyl-glycerol-3-phosphate O-acyltransferase | Glycerol 3-phosphate + fa11coa, Iso-C17:0 CoA Isoheptadecanoyl-CoA -> 1-isoheptadecanoyl-sn-glycerol 3-phosphate (15-methyl-hexadecanoyl, iso-C17) + CoA | cytosol | 2.3.1.15 | SEO_RS11465 and SEO_RS03790 | -
isoheptadecanoyl-1-acylglycerol-3-phosphate O-acyltransferase | 1-isoheptadecanoyl-sn-glycerol 3-phosphate (15-methyl-hexadecanoyl, iso-C17) + fa11coa, Iso-C17:0 CoA Isoheptadecanoyl-CoA -> CoA + 1,2-diisoheptadecanoyl-sn-glycerol 3-phosphate (15-methyl-hexadecanoyl, iso-C17) | cytosol | 2.3.1.51 | SEO_RS05925 | -
isoheptadecanoyl-phosphatidate cytidylyltransferase | CTP + H+ + 1,2-diisoheptadecanoyl-sn-glycerol 3-phosphate (15-methyl-hexadecanoyl, iso-C17) -> CDP-1,2-diisoheptadecanoylglycerol (15-methyl-hexadecanoyl, iso-C17) + Diphosphate | cytosol | 2.7.7.41 | SEO_RS08955 | -
isoheptadecanoyl-CDPdiacylglycerolsn-glycerol-3-phosphate 3-phosphatidyltransferase | CDP-1,2-diisoheptadecanoylglycerol (15-methyl-hexadecanoyl, iso-C17) + Glycerol 3-phosphate -> CMP + H+ + Phosphatidylglycerophosphate (15-methyl-hexadecanoyl, iso-C17) | cytosol | 2.7.8.5 | SEO_RS15200 or SEO_RS04955 | -
isoheptadecanoyl-Phosphatidylglycerophosphate phosphohydrolase | H2O + Phosphatidylglycerophosphate (15-methyl-hexadecanoyl, iso-C17) -> Phosphatidylglycerol (15-methyl-hexadecanoyl, iso-C17) + phosphate | cytosol | 3.1.3.27 | - | -
isoheptadecanoyl-CDPdiacylglycerol-serine O-phosphatidyltransferase | CDP-1,2-diisoheptadecanoylglycerol (15-methyl-hexadecanoyl, iso-C17) + L-serine -> CMP + H+ + Phosphatidylserine (15-methyl-hexadecanoyl, iso-C17) | cytosol | 2.7.8.8 | - | -
isoheptadecanoyl-phosphatidylserine decarboxylase | H+ + Phosphatidylserine (15-methyl-hexadecanoyl, iso-C17) -> CO2 + Phosphatidylethanolamine (15-methyl-hexadecanoyl, iso-C17) | cytosol | 4.1.1.65 | - | -
isoheptadecanoyl-phosphatidic acid phosphatase | H2O + 1,2-diisoheptadecanoyl-sn-glycerol 3-phosphate (15-methyl-hexadecanoyl, iso-C17) -> 1,2-Diisoheptadecanoyl-sn-glycerol + phosphate | cytosol | 3.1.3.4 | - | -
isoheptadecanoyl-Diacylglycerol kinase | 1,2-Diisoheptadecanoyl-sn-glycerol + ATP -> ADP + H+ + 1,2-diisoheptadecanoyl-sn-glycerol 3-phosphate (15-methyl-hexadecanoyl, iso-C17) | cytosol | 2.7.1.107 | SEO_RS12555 | -
glycerol-3-phosphate cytidylyltransferase | CTP + Glycerol 3-phosphate + H+ -> CDPglycerol + Diphosphate | cytosol | 2.7.7.39 | - | -
Glycerol-3-Phosphate Dehydrogenase (NAD) | Glycerol 3-phosphate + NAD+ <-> Dihydroxyacetone phosphate + H+ + NADH | cytosol | 1.1.1.94 | SEO_RS06910 or SEO_RS12705 | -
glycerol-3-phosphate dehydrogenase (NADP) | Glycerol 3-phosphate + NADP+ -> Dihydroxyacetone phosphate + H+ + NADPH | cytosol | 1.1.1.94 | SEO_RS06910 or SEO_RS12705 | -
glycerol 3 phosphate oxidase | Glycerol 3-phosphate + O2 -> Dihydroxyacetone phosphate + Hydrogen peroxide | cytosol | 1.1.3.21 | SEO_RS04940 | -
Phosphatidylserine syntase (n-C18:0) | CDP-1,2-dioctadecanoylglycerol + L-serine -> CMP + H+ + phosphatidylserine (dioctadecanoyl, n-C18:0) | cytosol | 2.7.8.8 | - | -
Phosphatidylserine decarboxylase (n-C18:0) | H+ + phosphatidylserine (dioctadecanoyl, n-C18:0) -> CO2 + phosphatidylethanolamine (dioctadecanoyl, n-C18:0) | cytosol | 4.1.1.65 | - | -
apolipoprotein N acyl transferase | Acetyl-CoA + H2O + 2,3,4,5-Tetrahydrodipicolinate <-> N Acetyl L 2 amino 6 oxopimelate + CoA | cytosol | 2.3.1.- | 1157424.3.2282.peg | -
diacylglycerol kinase (n-C12:0) | 1,2-Diacyl-sn-glycerol (didodecanoyl, n-C12:0) + ATP -> ADP + H+ + 1,2-didodecanoyl-sn-glycerol 3-phosphate | cytosol | 2.7.1.107 | SEO_RS12555 | -
diacylglycerol kinase (n-C14:0) | 1,2-Diacyl-sn-glycerol (ditetradecanoyl, n-C14:0) + ATP -> ADP + H+ + 1,2-ditetradecanoyl-sn-glycerol 3-phosphate | cytosol | 2.7.1.107 | SEO_RS12555 | -
diacylglycerol kinase (n-C14:1) | 1,2-Diacyl-sn-glycerol (ditetradec-7-enoyl, n-C14:1) + ATP -> ADP + H+ + 1,2-ditetradec-7-enoyl-sn-glycerol 3-phosphate | cytosol | 2.7.1.107 | SEO_RS12555 | -
diacylglycerol kinase (n-C16:0) | 1,2-Diacyl-sn-glycerol (dihexadecanoyl, n-C16:0) + ATP -> ADP + H+ + 1,2-dihexadecanoyl-sn-glycerol 3-phosphate | cytosol | 2.7.1.107 | SEO_RS12555 | -
diacylglycerol kinase (n-C16:1) | 1,2-Diacyl-sn-glycerol (dihexadec-9-enoyl, n-C16:1) + ATP -> ADP + H+ + 1,2-dihexadec-9-enoyl-sn-glycerol 3-phosphate | cytosol | 2.7.1.107 | SEO_RS12555 | -
diacylglycerol kinase (n-C18:0) | 1,2-Diacyl-sn-glycerol (dioctadecanoyl, n-C18:0) + ATP -> ADP + H+ + 1,2-dioctadecanoyl-sn-glycerol 3-phosphate | cytosol | 2.7.1.107 | SEO_RS12555 | -
diacylglycerol kinase (n-C18:1) | 1,2-Diacyl-sn-glycerol (dioctadec-11-enoyl, n-C18:1) + ATP -> ADP + H+ + 1,2-dioctadec-11-enoyl-sn-glycerol 3-phosphate | cytosol | 2.7.1.107 | SEO_RS12555 | -
Glycerophosphodiester Phosphodiesterase (Glycerophosphocholine) | sn-Glycero-3-phosphocholine + H2O -> Choline + Glycerol 3-phosphate + H+ | cytosol | 3.1.4.2, 3.1.4.46 | SEO_RS08500 or SEO_RS07230 | -
Glycerophosphodiester phosphodiesterase (Glycerophosphoethanolamine) | sn-Glycero-3-phosphoethanolamine + H2O -> Ethanolamine + Glycerol 3-phosphate + H+ | cytosol | 3.1.4.46 | SEO_RS08500 or SEO_RS07230 | -
Glycerophosphodiester phosphodiesterase (Glycerophosphoglycerol) | Glycerophosphoglycerol + H2O -> Glycerol 3-phosphate + Glycerol + H+ | cytosol | 3.1.4.46 | SEO_RS08500 or SEO_RS07230 | -
anteisopentadecanoyl-Diacylglycerol kinase | 1,2-Dianteisopentadecanoyl-sn-glycerol + ATP -> ADP + H+ + 1,2-dianteisopentadecanoyl-sn-glycerol 3-phosphate (12-methyl-tetradecanoyl, anteiso-C15) | cytosol | 2.7.1.107 | SEO_RS12555 | -
isohexadecanoyl-Diacylglycerol kinase | 1,2-Diisohexadecanoyl-sn-glycerol + ATP -> ADP + H+ + 1,2-diisohexadecanoyl-sn-glycerol 3-phosphate (14-methyl-pentadecanoyl, iso-C16) | cytosol | 2.7.1.107 | SEO_RS12555 | -
isopentadecanoyl-Diacylglycerol kinase | 1,2-Diisopentadecanoyl-sn-glycerol + ATP -> ADP + H+ + 1,2-diisopentadecanoyl-sn-glycerol 3-phosphate (13-methyl-tetradecanoyl, iso-C15) | cytosol | 2.7.1.107 | SEO_RS12555 | -
isotetradecanoyl-Diacylglycerol kinase | 1,2-Diisotetradecanoyl-sn-glycerol + ATP -> ADP + H+ + 1,2-diisotetradecanoyl-sn-glycerol 3-phosphate (12-methyl-tridecanoyl, iso-C14) | cytosol | 2.7.1.107 | SEO_RS12555 | -

Genes: SEO_RS08130, SEO_RS04800, SEO_RS05925, 1157424.3.2282.peg, SEO_RS12780, SEO_RS11815, SEO_RS12555, SEO_RS08955, SEO_RS11465, SEO_RS03790, SEO_RS06910, SEO_RS12705, SEO_RS04940, SEO_RS06710, SEO_RS09810, SEO_RS04935, SEO_RS08500, SEO_RS07230, SEO_RS15200, SEO_RS04955

Subsystem: Glycerophospholipid metabolism